Selenocompound metabolism in Coxiella burnetii CbuK_Q154
Subsystem of 434924.5 (emmamglass/PATHGENN), a genome-scale metabolic model of Coxiella burnetii CbuK_Q154. It holds 5 reactions and 16 genes.
The model file names no subsystems; reactions are grouped by the subsystem or pathway that their identifiers have in BiGG, VMH, KEGG or MetaCyc, so a group may be only a fragment of its pathway.
The model names genes by KEGG entries, such as pga:PGA1_c24800. These are probably homologs, not this organism's own genes.

1. ATP:selenate adenylyltransferase, EC 2.7.7.4
   Selenate + ATP <-> Adenylylselenate + PPi  (cytosol)
   Genes: pga:PGA1_c24800 or asui:ASUIS_2602 or rpe:RPE_1761 or pmob:HG718_01310 or sno:Snov_3279 or nio:NITINOP_1277 or rpd:RPD_1153 or cbc:CbuK_1554

2. Selenocystathionine L-homocysteine-lyase (deaminating), EC 4.4.1.8
   Selenocystathionine + H2O <-> NH3 + Pyruvate + Selenohomocysteine  (cytosol)
   Genes: cbc:CbuK_2076

3. 5-methyltetrahydropteroyltri-L-glutamate:L-selenohomocysteine Se-methyltransferase, EC 2.1.1.13, 2.1.1.14
   Selenohomocysteine + 5-Methyltetrahydropteroyltri-L-glutamate <-> Selenomethionine + Tetrahydropteroyltri-L-glutamate  (cytosol)
   Genes: cbc:CbuK_2095 or daa:AKL17_2636

4. Hydrogen selenide:NADP+ oxidoreductase, EC 1.8.1.-, 1.8.1.9
   Selenite + 3 NADPH + 4 H+ <-> Selenide + 3 H2O + 3 NADP  (cytosol)
   Genes: aai:AARI_17790 or ipo:Ilyop_2474 or cbu:CBU_1193 or rop:ROP_71870 or chy:CHY_0560

5. methaneselenol:NADP+ oxidoreductase, EC 1.8.1.9
   Methylselenic acid + 2 NADPH + 3 H+ <-> Methaneselenol + 2 H2O + 2 NADP  (cytosol)
   Genes: aai:AARI_17790 or ipo:Ilyop_2474 or cbu:CBU_1193 or rop:ROP_71870 or chy:CHY_0560